Glyoxalase metabolism in Plasmodium falciparum 3D7
Subsystem of pfal_GV (Chenmengpin/computational-biology), a genome-scale metabolic model of Plasmodium falciparum 3D7. It holds 3 reactions and 4 genes.

reaction | equation | compartment | EC | gene rule | PMID
GLYOX: hydroxyacylglutathione hydrolase | H2O + (R)-S-Lactoylglutathione => Reducedglutathione + H+ + D-Lactate | cytosol | 3.1.2.6 | cGLO2 [PF3D7_0406400] or tGLO2 [PF3D7_1205700] | -
GLYOXc: hydroxyacylglutathione hydrolase (apicoplast) | H2O + (R)-S-Lactoylglutathione => Reducedglutathione + H+ + D-Lactate | apicoplast | - | tGLO2 [PF3D7_1205700] | -
LALDO2x: aldehyde reductase | H+ + Methylglyoxal + Nicotinamideadeninedinucleotide-reduced <=> D_Lactaldehyde + Nicotinamideadeninedinucleotide | cytosol | 1.1.1.78, 1.1.1.79 | PF3D7_1364600 or PF3D7_1409100 | -

Genes: cGLO2, tGLO2, PF3D7_1364600, PF3D7_1409100